One subsystem of Path2Models BMID000000141406, a genome-scale metabolic model of Wolbachia pipientis wMel: 25 reactions and 45 genes.
The model assigns no subsystems; reactions are grouped by the KEGG pathway of their KEGG reaction, so a group may be only a fragment of its pathway. Arrows are two-way because the pipeline did not curate directions.

- H(+) + oxalatosuccinate(3-) <=> CO(2) + 2-oxoglutarate in the intracellular. oxalosuccinate carboxy-lyase (2-oxoglutarate-forming) (EC 1.1.1.41, 1.1.1.42, 4.1.1.-), encoded by WD0791 or MetaCyc_FBGN0001248_MONOMER.
- 2 H(+) + 2-oxoglutarate + Thiamine diphosphate <=> CO(2) + 3-Carboxy-1-hydroxypropyl-ThPP in the intracellular. R00621 (EC 1.2.4.2), encoded by WD1309 or WD0325 or WD0544 or WD0751.
- [Dihydrolipoyllysine-residue succinyltransferase] S-succinyldihydrolipoyllysine + Thiamine diphosphate <=> 3-Carboxy-1-hydroxypropyl-ThPP + Enzyme N6-(lipoyl)lysine in the intracellular. R03316 (EC 1.2.4.2), encoded by WD1309 or WD0325 or WD0544 or WD0751.
- H(+) + [Dihydrolipoyllysine-residue acetyltransferase] S-acetyldihydrolipoyllysine + Thiamine diphosphate <=> 2-Hydroxyethyl-ThPP + Enzyme N6-(lipoyl)lysine in the intracellular. R03270 (EC 1.2.4.1), encoded by WD0416 or WD0473 or WD0325 or WD0751 or WD1177.
- H(+) + H(+) + pyruvate + Thiamine diphosphate <=> CO(2) + 2-Hydroxyethyl-ThPP in the intracellular. pyruvate:thiamin diphosphate acetaldehydetransferase (decarboxylating) (EC 1.2.4.1, 2.2.1.6, 4.1.1.1), encoded by WD0416 or WD0473 or WD0325 or WD0751 or WD1177.
- H(+) + CO(2) + reduced ferredoxin + acetyl-CoA(4-) <=> CoA + oxidized ferredoxin + pyruvate in the intracellular. pyruvate:ferredoxin 2-oxidoreductase (CoA-acetylating) (EC 1.2.7.-, 1.2.7.1), encoded by WD0325 or WD0416 or WD0473 or WD0751 or WD1177.
- 2 H(+) + CO(2) + 2 reduced ferredoxin + succinyl-CoA(5-) <=> CoA + 2 oxidized ferredoxin + 2-oxoglutarate in the intracellular. 2-oxoglutarate:ferredoxin oxidoreductase (decarboxylating) (EC 1.2.7.3), encoded by WD0325 or WD0544 or WD0751 or WD1309.
- NAD(+) + isocitrate(3-) <=> NADH(2-) + CO(2) + 2-oxoglutarate in the intracellular. Isocitrate:NAD+ oxidoreductase (decarboxylating) (EC 1.1.1.286, 1.1.1.41), encoded by WD0791.
- CO(2) + ADP + phosphoenolpyruvate <=> ATP + oxaloacetate in the intracellular. ATP:oxaloacetate carboxy-lyase (transphosphorylating;phosphoenolpyruvate-forming) (EC 4.1.1.49), no gene assigned.
- H2O + acetyl-CoA(4-) + oxaloacetate <=> H(+) + CoA + citrate in the intracellular. acetyl-CoA:oxaloacetate C-acetyltransferase (thioester-hydrolysing) (EC 2.3.3.1, 2.3.3.3, 4.1.3.7), encoded by WD1151 or MetaCyc_FBGN0023394_MONOMER or MetaCyc_FBGN0086133_MONOMER or MetaCyc_FBGN0037988_MONOMER.
- H2O + cis-aconitate(3-) <=> citrate in the intracellular. citrate hydro-lyase (cis-aconitate-forming) (EC 4.2.1.3, 4.2.1.4), encoded by WD0105 or MetaCyc_FBGN0024957_MONOMER or MetaCyc_FBGN0024958_MONOMER or MetaCyc_FBGN0037862_MONOMER or MetaCyc_FBGN0010100_MONOMER.
- CoA + citrate + ATP <=> acetyl-CoA(4-) + oxaloacetate + ADP + phosphate in the intracellular. acetyl-CoA:oxaloacetate C-acetyltransferase [(pro-S)-carboxymethyl-forming, ADP-phosphorylating] (EC 2.3.3.8, 4.1.3.6), encoded by WD1151 or MetaCyc_FBGN0024368_MONOMER or MetaCyc_FBGN0038708_MONOMER or MetaCyc_FBGN0004888_MONOMER or MetaCyc_FBGN0020236_MONOMER.
- dihydrolipoylprotein + acetyl-CoA(4-) <=> CoA + [Dihydrolipoyllysine-residue acetyltransferase] S-acetyldihydrolipoyllysine in the intracellular. acetyl-CoA:enzyme N6-(dihydrolipoyl)lysine S-acetyltransferase (EC 2.3.1.12), encoded by WD1177 or WD0325 or WD0416 or WD0473 or WD0751.
- H(+) + NADH(2-) + oxaloacetate <=> NAD(+) + (S)-malate in the intracellular. (S)-malate:NAD+ oxidoreductase (EC 1.1.1.299, 1.1.1.37, 1.1.1.38), encoded by WD1121 or MetaCyc_FBGN0042650_MONOMER or MetaCyc_FBGN0002699_MONOMER or MetaCyc_FBGN0002700_MONOMER or MetaCyc_FBGN0038587_MONOMER or MetaCyc_FBGN0036327_MONOMER or MetaCyc_FBGN0036328_MONOMER or MetaCyc_FBGN0032237_MONOMER.
- H2O + fumarate(2-) <=> (S)-malate in the intracellular. (S)-malate hydro-lyase (fumarate-forming) (EC 4.2.1.2), encoded by WD0492 or MetaCyc_FBGN0001082_MONOMER or MetaCyc_FBGN0028336_MONOMER or MetaCyc_FBGN0029890_MONOMER or MetaCyc_FBGN0036162_MONOMER or MetaCyc_FBGN0051874_MONOMER.
- H(+) + NADH(2-) + Enzyme N6-(lipoyl)lysine <=> dihydrolipoylprotein + NAD(+) in the intracellular. enzyme N6-(dihydrolipoyl)lysine:NAD+ oxidoreductase (EC 1.8.1.4), encoded by WD0325 or WD0751 or WD0544 or WD1309 or WD0416 or WD0473 or WD1177.
- dihydrolipoylprotein + succinyl-CoA(5-) <=> CoA + [Dihydrolipoyllysine-residue succinyltransferase] S-succinyldihydrolipoyllysine in the intracellular. succinyl-CoA:enzyme N6-(dihydrolipoyl)lysine S-succinyltransferase (EC 2.3.1.61), encoded by WD0544 or WD0325 or WD0751 or WD1309.
- pyruvate + ATP + bicarbonate <=> H(+) + oxaloacetate + ADP + phosphate in the intracellular. Pyruvate:carbon-dioxide ligase (ADP-forming) (EC 6.4.1.1), encoded by MetaCyc_FBGN0027580_MONOMER.
- H(+) + oxaloacetate + GTP <=> CO(2) + GDP(2-) + phosphoenolpyruvate in the intracellular. GTP:oxaloacetate carboxy-lyase (adding GTP;phosphoenolpyruvate-forming) (EC 4.1.1.32), encoded by MetaCyc_FBGN0003067_MONOMER or MetaCyc_FBGN0034356_MONOMER.
- H(+) + CoA + succinate(2-) + GTP <=> GDP(2-) + phosphate + succinyl-CoA(5-) in the intracellular. Succinate:CoA ligase (GDP-forming) (EC 6.2.1.4), encoded by WD1209 or WD1210.
- ADP + phosphate + succinyl-CoA(5-) <=> CoA + succinate(2-) + ATP in the intracellular. Succinate:CoA ligase (ADP-forming) (EC 6.2.1.4, 6.2.1.5), encoded by WD1209 or WD1210.
- H(+) + phosphate + IDP + succinyl-CoA(5-) <=> CoA + succinate(2-) + ITP(3-) in the intracellular. Succinate:CoA ligase (IDP-forming) (EC 6.2.1.4), encoded by WD1209 or WD1210.
- succinate(2-) + Ubiquinone <=> Ubiquinol + fumarate(2-) in the intracellular. Succinate:ubiquinone oxidoreductase (EC 1.3.5.1), encoded by WD0437 or WD0727 or WD1221 or WD1222.
- H(+) + oxalatosuccinate(3-) + NADPH <=> NADP(+) + isocitrate(3-) in the intracellular. Isocitrate:NADP+ oxidoreductase (EC 1.1.1.42), encoded by WD0791.
- H2O + cis-aconitate(3-) <=> isocitrate(3-) in the intracellular. isocitrate hydro-lyase (cis-aconitate-forming) (EC 4.2.1.3), encoded by WD0105.

Subsystem: Citrate cycle (TCA cycle)